Pathway: Microbial metabolism in diverse environments - Spirosoma sp. SC4-14
KEGG pathway spio01120
Organism: Spirosoma sp. SC4-14 (Prokaryotes > Bacteria > Bacteroidota > Spirosoma)
The steps and any description are KEGG's general ones. This genome's genes are matched to them by orthology.
Only part of this genome's gene assignments is listed here.
Class: Pathway map

Pentose phosphate pathway, oxidative phase, glucose-6P => ribulose-5P (module M00006, complete in this genome)
1) beta-D-Glucose 6-phosphate <=> D-Glucono-1,5-lactone 6-phosphate. beta-D-Glucose 6-phosphate + NADP+ <=> D-Glucono-1,5-lactone 6-phosphate + NADPH + H+ (R02736, EC 1.1.1.363, 1.1.1.49). Catalysed by glucose-6-phosphate 1-dehydrogenase: zwf (WBJ53_20335). Alternatively: beta-D-Glucose 6-phosphate + NAD+ <=> D-Glucono-1,5-lactone 6-phosphate + NADH + H+ (R10907, EC 1.1.1.363). Catalysed by glucose-6-phosphate 1-dehydrogenase: zwf.
2) D-Glucono-1,5-lactone 6-phosphate <=> 6-Phospho-D-gluconate. D-Glucono-1,5-lactone 6-phosphate + H2O <=> 6-Phospho-D-gluconate (R02035, EC 3.1.1.31). Catalysed by 6-phosphogluconolactonase: pgl (WBJ53_20330).
3) 6-Phospho-D-gluconate <=> D-Ribulose 5-phosphate. 6-Phospho-D-gluconate + NADP+ <=> D-Ribulose 5-phosphate + CO2 + NADPH + H+ (R01528, EC 1.1.1.44). Catalysed by 6-phosphogluconate dehydrogenase: gnd (WBJ53_23815), gnd (WBJ53_27725). Alternatively: 6-Phospho-D-gluconate + NAD+ <=> D-Ribulose 5-phosphate + CO2 + NADH + H+ (R10221, EC 1.1.1.343). Catalysed by 6-phosphogluconate dehydrogenase: gnd.

Formaldehyde assimilation, ribulose monophosphate pathway (module M00345, complete in this genome)
1) D-Ribulose 5-phosphate + Formaldehyde <=> D-arabino-Hex-3-ulose 6-phosphate. Reaction R05338.
2) D-arabino-Hex-3-ulose 6-phosphate <=> D-Fructose 6-phosphate. Reaction R05339.
3) D-Fructose 6-phosphate <=> D-Fructose 1,6-bisphosphate. ATP + D-Fructose 6-phosphate <=> ADP + D-Fructose 1,6-bisphosphate (R00756, EC 2.7.1.11). Catalysed by 6-phosphofructokinase 1: pfkA (WBJ53_24405).
4) D-Fructose 1,6-bisphosphate <=> D-Glyceraldehyde 3-phosphate. D-Fructose 1,6-bisphosphate <=> Glycerone phosphate + D-Glyceraldehyde 3-phosphate (R01068, EC 4.1.2.13). Catalysed by fructose-bisphosphate aldolase, class II: fbaA (WBJ53_07990).

Pentose phosphate pathway (Pentose phosphate cycle) (module M00004, partly present)
1) beta-D-Glucose 6-phosphate <=> D-Glucono-1,5-lactone 6-phosphate. Reaction R02736 (zwf), as in step 1 of module M00006. Alternatively: Reaction R10907 (zwf), as in step 1 of module M00006.
2) D-Glucono-1,5-lactone 6-phosphate <=> 6-Phospho-D-gluconate. Reaction R02035 (pgl), as in step 2 of module M00006.
3) 6-Phospho-D-gluconate <=> D-Ribulose 5-phosphate. Reaction R01528 (gnd), as in step 3 of module M00006. Alternatively: Reaction R10221 (gnd), as in step 3 of module M00006.
4) D-Ribulose 5-phosphate <=> D-Xylulose 5-phosphate. Reaction R01529.
5) From the product of step 3: D-Ribulose 5-phosphate <=> D-Ribose 5-phosphate. D-Ribose 5-phosphate <=> D-Ribulose 5-phosphate (R01056, EC 5.3.1.6). Catalysed by ribose 5-phosphate isomerase B: rpiB (WBJ53_12925), rpiB (WBJ53_20340).
6) D-Ribose 5-phosphate + D-Xylulose 5-phosphate <=> Sedoheptulose 7-phosphate + D-Glyceraldehyde 3-phosphate. Reaction R01641.
7) Sedoheptulose 7-phosphate + D-Glyceraldehyde 3-phosphate <=> D-Erythrose 4-phosphate + D-Fructose 6-phosphate (R08575, EC 2.2.1.2). Catalysed by transaldolase: tal (WBJ53_10970), fsa (WBJ53_24815).
8) D-Erythrose 4-phosphate + D-Xylulose 5-phosphate <=> D-Fructose 6-phosphate + D-Glyceraldehyde 3-phosphate. Reaction R01067.
9) D-Fructose 6-phosphate <=> alpha-D-Glucose 6-phosphate. alpha-D-Glucose 6-phosphate <=> D-Fructose 6-phosphate (R13199, EC 5.3.1.9). Catalysed by glucose-6-phosphate isomerase: pgi (WBJ53_09500).
10) alpha-D-Glucose 6-phosphate <=> beta-D-Glucose 6-phosphate (R02739, EC 5.3.1.9). Catalysed by glucose-6-phosphate isomerase: pgi.

Reductive pentose phosphate cycle (Calvin cycle) (module M00165, partly present)
1) CO2 + D-Ribulose 1,5-bisphosphate <=> 3-Phospho-D-glycerate. Reaction R00024.
2) 3-Phospho-D-glycerate <=> 3-Phospho-D-glyceroyl phosphate. Reaction R01512.
3) 3-Phospho-D-glyceroyl phosphate <=> D-Glyceraldehyde 3-phosphate. D-Glyceraldehyde 3-phosphate + Orthophosphate + NAD+ <=> 3-Phospho-D-glyceroyl phosphate + NADH + H+ (R01061, EC 1.2.1.12). Catalysed by glyceraldehyde 3-phosphate dehydrogenase (phosphorylating): gap (WBJ53_15805), WBJ53_22040.
4) D-Glyceraldehyde 3-phosphate <=> Glycerone phosphate (R01015, EC 5.3.1.1). Catalysed by triosephosphate isomerase (TIM): tpiA (WBJ53_30530).
5) D-Glyceraldehyde 3-phosphate + Glycerone phosphate <=> D-Fructose 1,6-bisphosphate. Reaction R01068 (fbaA), as in step 4 of module M00345.
6) D-Fructose 1,6-bisphosphate <=> D-Fructose 6-phosphate. D-Fructose 1,6-bisphosphate + H2O <=> D-Fructose 6-phosphate + Orthophosphate (R00762, EC 3.1.3.11). Catalysed by fructose-1,6-bisphosphatase I: fbp (WBJ53_24510), fbp (WBJ53_33235).
7) D-Fructose 6-phosphate + D-Glyceraldehyde 3-phosphate <=> D-Erythrose 4-phosphate + D-Xylulose 5-phosphate. Reaction R01067.
8) D-Erythrose 4-phosphate + Glycerone phosphate <=> Sedoheptulose 1,7-bisphosphate. Sedoheptulose 1,7-bisphosphate <=> Glycerone phosphate + D-Erythrose 4-phosphate (R01829, EC 4.1.2.13). Catalysed by fructose-bisphosphate aldolase, class II: fbaA.
9) From the product of step 7: D-Erythrose 4-phosphate + D-Fructose 6-phosphate <=> Sedoheptulose 7-phosphate + D-Glyceraldehyde 3-phosphate. Reaction R08575 (tal, fsa), as in step 7 of module M00004.
10) From the product of step 8: Sedoheptulose 1,7-bisphosphate <=> Sedoheptulose 7-phosphate. Reaction R01845.
11) Sedoheptulose 7-phosphate + D-Glyceraldehyde 3-phosphate <=> D-Ribose 5-phosphate + D-Xylulose 5-phosphate. Reaction R01641.
12) D-Ribose 5-phosphate <=> D-Ribulose 5-phosphate. Reaction R01056 (rpiB), as in step 5 of module M00004.
13) From the product of step 11: D-Xylulose 5-phosphate <=> D-Ribulose 5-phosphate. Reaction R01529.
14) D-Ribulose 5-phosphate <=> D-Ribulose 1,5-bisphosphate. Reaction R01523.

Further reactions
Acetyl-CoA <=> Malonyl-CoA. ATP + Acetyl-CoA + HCO3- <=> ADP + Orthophosphate + Malonyl-CoA (R00742, EC 6.4.1.2). Catalysed by acetyl-CoA carboxylase, biotin carboxylase subunit: accC (WBJ53_01715), accC (WBJ53_21375); acetyl-CoA carboxylase carboxyl transferase subunit beta: accD (WBJ53_28655); acetyl-CoA carboxylase biotin carboxyl carrier protein: accB (WBJ53_01720).
3-Hydroxypropionyl-CoA <=> Propenoyl-CoA. 3-Hydroxypropionyl-CoA <=> Propenoyl-CoA + H2O (R03045, EC 4.2.1.17). Catalysed by 3-hydroxyacyl-CoA dehydrogenase / enoyl-CoA hydratase / 3-hydroxybutyryl-CoA epimerase: WBJ53_02840.
(R)-Methylmalonyl-CoA <=> Succinyl-CoA (R00833, EC 5.4.99.2). Catalysed by methylmalonyl-CoA mutase: scpA (WBJ53_27690).
Fumarate <=> (S)-Malate. (S)-Malate <=> Fumarate + H2O (R01082, EC 4.2.1.2). Catalysed by fumarate hydratase, class II: fumC (WBJ53_11275).
Crotonoyl-CoA <=> (S)-3-Hydroxybutanoyl-CoA. (S)-3-Hydroxybutanoyl-CoA <=> Crotonoyl-CoA + H2O (R03026, EC 4.2.1.17). Catalysed by 3-hydroxyacyl-CoA dehydrogenase / enoyl-CoA hydratase / 3-hydroxybutyryl-CoA epimerase: WBJ53_02840.
(S)-3-Hydroxybutanoyl-CoA <=> Acetoacetyl-CoA. (S)-3-Hydroxybutanoyl-CoA + NAD+ <=> Acetoacetyl-CoA + NADH + H+ (R01975, EC 1.1.1.35). Catalysed by 3-hydroxyacyl-CoA dehydrogenase / enoyl-CoA hydratase / 3-hydroxybutyryl-CoA epimerase: WBJ53_02840.
Oxaloacetate <=> (S)-Malate. (S)-Malate + NAD+ <=> Oxaloacetate + NADH + H+ (R00342, EC 1.1.1.37). Catalysed by malate dehydrogenase: mdh (WBJ53_27925).
Succinate <=> Succinyl-CoA. ATP + Succinate + CoA <=> ADP + Orthophosphate + Succinyl-CoA (R00405, EC 6.2.1.5). Catalysed by succinyl-CoA synthetase alpha subunit: sucD (WBJ53_26945); succinyl-CoA synthetase beta subunit: sucC (WBJ53_13300).
2-Oxoglutarate <=> L-Glutamate. L-Glutamate + NADP+ + H2O <=> 2-Oxoglutarate + Ammonia + NADPH + H+ (R00248, EC 1.4.1.13). Catalysed by glutamate synthase (NADPH) large chain: gltB (WBJ53_20030).
(S)-2-Hydroxyglutarate <=> 2-Oxoglutarate. (S)-2-Hydroxyglutarate + Quinone <=> 2-Oxoglutarate + Hydroquinone (R12217, EC 1.1.5.13). Catalysed by (S)-2-hydroxyglutarate dehydrogenase: lhgO (WBJ53_01660).
Glycine <=> L-Serine. 5,10-Methylenetetrahydrofolate + Glycine + H2O <=> Tetrahydrofolate + L-Serine (R00945, EC 2.1.2.1). Catalysed by glycine hydroxymethyltransferase: glyA (WBJ53_30155).
D-Glycerate <=> 2-Phospho-D-glycerate. D-Glycerate + ATP <=> 2-Phospho-D-glycerate + ADP (R08572, EC 2.7.1.165). Catalysed by glycerate 2-kinase: WBJ53_07005.
5-Carboxy-2-pentenoyl-CoA <=> (3S)-3-Hydroxyadipyl-CoA. 5-Carboxy-2-pentenoyl-CoA + H2O <=> (3S)-3-Hydroxyadipyl-CoA (R06942, EC 4.2.1.17). Catalysed by 3-hydroxyacyl-CoA dehydrogenase / enoyl-CoA hydratase / 3-hydroxybutyryl-CoA epimerase: WBJ53_02840.
(3S)-3-Hydroxyadipyl-CoA <=> 3-Oxoadipyl-CoA. (3S)-3-Hydroxyadipyl-CoA + NAD+ <=> 3-Oxoadipyl-CoA + NADH + H+ (R06941, EC 1.1.1.35). Catalysed by 3-hydroxyacyl-CoA dehydrogenase / enoyl-CoA hydratase / 3-hydroxybutyryl-CoA epimerase: WBJ53_02840.
Acetate <=> Acetyl-CoA. ATP + Acetate + CoA <=> AMP + Diphosphate + Acetyl-CoA (R00235, EC 6.2.1.1). Catalysed by acetyl-CoA synthetase: acs (WBJ53_21655).
5,10-Methylenetetrahydrofolate <=> 5-Methyltetrahydrofolate. 5-Methyltetrahydrofolate + NAD+ <=> 5,10-Methylenetetrahydrofolate + NADH + H+ (R07168, EC 1.5.1.54). Catalysed by methylenetetrahydrofolate reductase (NADH): metF (WBJ53_20280).
(2R)-3-Sulfolactate <=> 3-Sulfopyruvate. (2R)-3-Sulfolactate + NAD+ <=> 3-Sulfopyruvate + NADH + H+ (R07136, EC 1.1.1.37). Catalysed by malate dehydrogenase: mdh.
L-Aspartate <=> 4-Phospho-L-aspartate. ATP + L-Aspartate <=> ADP + 4-Phospho-L-aspartate (R00480, EC 2.7.2.4). Catalysed by bifunctional aspartokinase / homoserine dehydrogenase 1: thrA (WBJ53_27815).
L-Aspartate 4-semialdehyde <=> L-2,4-Diaminobutanoate. L-Glutamate + L-Aspartate 4-semialdehyde <=> 2-Oxoglutarate + L-2,4-Diaminobutanoate (R06977, EC 2.6.1.76). Catalysed by diaminobutyrate-2-oxoglutarate transaminase: ectB (WBJ53_05445).
D-Galacturonate <=> D-Tagaturonate (R01983, EC 5.3.1.12). Catalysed by glucuronate isomerase: uxaC (WBJ53_15180), uxaC (WBJ53_23065).
3-Oxopropanoate <=> Acetyl-CoA. 3-Oxopropanoate + CoA + NAD+ <=> Acetyl-CoA + CO2 + NADH + H+ (R00705, EC 1.2.1.18, 1.2.1.27). Catalysed by malonate-semialdehyde dehydrogenase (acetylating) / methylmalonate-semialdehyde dehydrogenase: WBJ53_09255.
3-Oxopropanoate <=> Acetyl-CoA. 3-Oxopropanoate + CoA + NADP+ <=> Acetyl-CoA + CO2 + NADPH + H+ (R00706, EC 1.2.1.18). Catalysed by malonate-semialdehyde dehydrogenase (acetylating) / methylmalonate-semialdehyde dehydrogenase: WBJ53_09255.
Sulfate <=> Adenylyl sulfate. ATP + Sulfate <=> Diphosphate + Adenylyl sulfate (R00529, EC 2.7.7.4). Catalysed by sulfate adenylyltransferase subunit 2: cysD (WBJ53_14620).
Acetaldehyde <=> Acetate. Acetaldehyde + NADP+ + H2O <=> Acetate + NADPH + H+ (R00711, EC 1.2.1.-). Catalysed by aldehyde dehydrogenase: WBJ53_03515.
Fumarate + Acetoacetate <=> 4-Fumarylacetoacetate. Acetoacetate + Fumarate <=> 4-Fumarylacetoacetate + H2O (R01364, EC 3.7.1.2). Catalysed by fumarylacetoacetase: fahA (WBJ53_28030).
Pyruvate <=> Phosphoenolpyruvate. ATP + Pyruvate <=> ADP + Phosphoenolpyruvate (R00200, EC 2.7.1.40). Catalysed by pyruvate kinase: pyk (WBJ53_05635).
Pyruvate <=> Acetyl-CoA. Pyruvate + CoA + NAD+ <=> Acetyl-CoA + CO2 + NADH + H+ (R00209, EC 1.2.1.104). Catalysed by pyruvate dehydrogenase E1 component subunit alpha: pdhA (WBJ53_32080); dihydrolipoyl dehydrogenase: lpdA (WBJ53_02135), lpdA (WBJ53_10440); pyruvate dehydrogenase E2 component (dihydrolipoyllysine-residue acetyltransferase): WBJ53_21690.
L-Glutamate <=> L-Glutamine. 2 L-Glutamate + NADP+ <=> L-Glutamine + 2-Oxoglutarate + NADPH + H+ (R00114, EC 1.4.1.13). Catalysed by glutamate synthase (NADPH) large chain: gltB.
2-Oxoglutarate <=> Succinyl-CoA. 2-Oxoglutarate + CoA + NAD+ <=> Succinyl-CoA + CO2 + NADH + H+ (R08549, EC 1.2.1.105). Catalysed by dihydrolipoyl dehydrogenase: lpdA.
L-Glutamate <=> L-Glutamyl-tRNA(Glu). tRNA(Glu) + L-Glutamate + ATP <=> L-Glutamyl-tRNA(Glu) + Diphosphate + AMP (R05578, EC 6.1.1.17). Catalysed by glutamyl-tRNA synthetase: gltX (WBJ53_03030).
L-Glutamyl-tRNA(Glu) <=> (S)-4-Amino-5-oxopentanoate. L-Glutamyl-tRNA(Glu) + NADPH + H+ <=> (S)-4-Amino-5-oxopentanoate + tRNA(Glu) + NADP+ (R04109, EC 1.2.1.70). Catalysed by glutamyl-tRNA reductase: hemA (WBJ53_03265).
5-Aminolevulinate <=> Porphobilinogen. 2 5-Aminolevulinate <=> Porphobilinogen + 2 H2O (R00036, EC 4.2.1.24). Catalysed by porphobilinogen synthase: hemB (WBJ53_01180).
Porphobilinogen <=> Hydroxymethylbilane. 4 Porphobilinogen + H2O <=> Hydroxymethylbilane + 4 Ammonia (R00084, EC 2.5.1.61). Catalysed by hydroxymethylbilane synthase: hemC (WBJ53_29745).
Uroporphyrinogen III <=> Precorrin 2. 2 S-Adenosyl-L-methionine + Uroporphyrinogen III <=> 2 S-Adenosyl-L-homocysteine + Precorrin 2 (R03194, EC 2.1.1.107). Catalysed by uroporphyrin-III C-methyltransferase: cobA (WBJ53_14605), cobA (WBJ53_17415).
D-Glyceraldehyde 3-phosphate <=> 3-Phospho-D-glycerate. D-Glyceraldehyde 3-phosphate + NADP+ + H2O <=> 3-Phospho-D-glycerate + NADPH + H+ (R01058, EC 1.2.1.9). Catalysed by glyceraldehyde-3-phosphate dehydrogenase (NADP+): WBJ53_13150.
D-Ribose 5-phosphate <=> 5-Phospho-alpha-D-ribose 1-diphosphate. ATP + D-Ribose 5-phosphate <=> AMP + 5-Phospho-alpha-D-ribose 1-diphosphate (R01049, EC 2.7.6.1). Catalysed by ribose-phosphate pyrophosphokinase: WBJ53_11235.
L-Serine <=> 5,10-Methylenetetrahydromethanopterin. L-Serine + 5,6,7,8-Tetrahydromethanopterin <=> 5,10-Methylenetetrahydromethanopterin + Glycine + H2O (R09099, EC 2.1.2.1). Catalysed by glycine hydroxymethyltransferase: glyA.
2-Phospho-D-glycerate <=> 3-Phospho-D-glycerate (R01518, EC 5.4.2.12). Catalysed by 2,3-bisphosphoglycerate-independent phosphoglycerate mutase: gpmI (WBJ53_10315).
alpha-D-Glucose 6-phosphate <=> beta-D-Fructose 6-phosphate (R02740, EC 5.3.1.9). Catalysed by glucose-6-phosphate isomerase: pgi.
3-Hydroxypimeloyl-CoA <=> 3-Oxopimeloyl-CoA. 3-Hydroxypimeloyl-CoA + NAD+ <=> 3-Oxopimeloyl-CoA + NADH + H+ (R05305, EC 1.1.1.35). Catalysed by 3-hydroxyacyl-CoA dehydrogenase / enoyl-CoA hydratase / 3-hydroxybutyryl-CoA epimerase: WBJ53_02840.
Xanthine <=> Urate. Xanthine + NAD+ + H2O <=> Urate + NADH + H+ (R02103, EC 1.17.1.4). Catalysed by xanthine dehydrogenase YagR molybdenum-binding subunit: WBJ53_15455; xanthine dehydrogenase YagT iron-sulfur-binding subunit: WBJ53_28905.
Urate <=> 5-Hydroxyisourate. Urate + Oxygen + H2O <=> 5-Hydroxyisourate + Hydrogen peroxide (R02106, EC 1.7.3.3). Catalysed by urate oxidase: pucL (WBJ53_09095).
5-Hydroxyisourate <=> 5-Hydroxy-2-oxo-4-ureido-2,5-dihydro-1H-imidazole-5-carboxylate. 5-Hydroxyisourate + H2O <=> 5-Hydroxy-2-oxo-4-ureido-2,5-dihydro-1H-imidazole-5-carboxylate (R06601, EC 3.5.2.17). Catalysed by 5-hydroxyisourate hydrolase: uraH (WBJ53_09065), uraH (WBJ53_33115).
Urea <=> HCO3- + Ammonia. Urea + 2 H2O <=> HCO3- + 2 Ammonia (R13420, EC 3.5.1.5). Catalysed by urease subunit alpha: ureC (WBJ53_09335); urease subunit beta: ureB (WBJ53_09325); urease subunit gamma: ureA (WBJ53_09320).
1,3,7-Trimethyluric acid <=> 3,6,8-Trimethylallantoin. 1,3,7-Trimethyluric acid + Oxygen + 2 H2O <=> 3,6,8-Trimethylallantoin + CO2 + Hydrogen peroxide (R07981, EC 1.7.3.3). Catalysed by urate oxidase: pucL.
D-Fructose 1-phosphate <=> Glycerone phosphate. D-Fructose 1-phosphate <=> Glycerone phosphate + D-Glyceraldehyde (R02568, EC 4.1.2.13). Catalysed by fructose-bisphosphate aldolase, class II: fbaA.
D-Glucono-1,5-lactone <=> D-Gluconic acid. D-Glucono-1,5-lactone + H2O <=> D-Gluconic acid (R01519, EC 3.1.1.17). Catalysed by gluconolactonase: WBJ53_00550.
beta-D-Glucose <=> beta-D-Glucose 6-phosphate. ATP + beta-D-Glucose <=> ADP + beta-D-Glucose 6-phosphate (R01600, EC 2.7.1.2). Catalysed by glucokinase: WBJ53_09405.
alpha-D-Glucose <=> alpha-D-Glucose 6-phosphate. ATP + alpha-D-Glucose <=> ADP + alpha-D-Glucose 6-phosphate (R01786, EC 2.7.1.2). Catalysed by glucokinase: WBJ53_09405.
D-Glucose 1-phosphate <=> alpha-D-Glucose 6-phosphate (R00959, EC 5.4.2.2). Catalysed by phosphoglucomutase: WBJ53_25675.
D-Glucuronate <=> D-Fructuronate (R01482, EC 5.3.1.12). Catalysed by glucuronate isomerase: uxaC.
O-Phospho-L-homoserine <=> L-Threonine. O-Phospho-L-homoserine + H2O <=> L-Threonine + Orthophosphate (R01466, EC 4.2.3.1). Catalysed by threonine synthase: thrC (WBJ53_00070), WBJ53_14725.
L-Homoserine <=> L-Aspartate 4-semialdehyde. L-Homoserine + NAD+ <=> L-Aspartate 4-semialdehyde + NADH + H+ (R01773, EC 1.1.1.3). Catalysed by bifunctional aspartokinase / homoserine dehydrogenase 1: thrA.
L-Homoserine <=> L-Aspartate 4-semialdehyde. L-Homoserine + NADP+ <=> L-Aspartate 4-semialdehyde + NADPH + H+ (R01775, EC 1.1.1.3). Catalysed by bifunctional aspartokinase / homoserine dehydrogenase 1: thrA.
Pectin <=> Pectate. Pectin + n H2O <=> n Methanol + Pectate (R02362, EC 3.1.1.11). Catalysed by pectinesterase: WBJ53_07935.
L-Rhamnose <=> L-Rhamnulose (R02437, EC 5.3.1.14). Catalysed by L-rhamnose isomerase / sugar isomerase: WBJ53_19685.
epsilon-Caprolactone <=> 6-Hydroxyhexanoic acid. epsilon-Caprolactone + H2O <=> 6-Hydroxyhexanoic acid (R03751, EC 3.1.1.17). Catalysed by gluconolactonase: WBJ53_00550.
LL-2,6-Diaminoheptanedioate <=> meso-2,6-Diaminoheptanedioate (R02735, EC 5.1.1.7). Catalysed by diaminopimelate epimerase: dapF (WBJ53_14065).
D-Allose 6-phosphate <=> D-Allulose 6-phosphate (R09030, EC 5.3.1.6). Catalysed by ribose 5-phosphate isomerase B: rpiB.
3-Hydroxy-3-(4-methylpent-3-en-1-yl)glutaryl-CoA <=> 7-Methyl-3-oxo-6-octenoyl-CoA. 3-Hydroxy-3-(4-methylpent-3-en-1-yl)glutaryl-CoA <=> 7-Methyl-3-oxo-6-octenoyl-CoA + Acetate (R08090, EC 4.1.3.4). Catalysed by hydroxymethylglutaryl-CoA lyase: WBJ53_24795.
(2E)-5-Methylhexa-2,4-dienoyl-CoA <=> 3-Hydroxy-5-methylhex-4-enoyl-CoA. (2E)-5-Methylhexa-2,4-dienoyl-CoA + H2O <=> 3-Hydroxy-5-methylhex-4-enoyl-CoA (R08093, EC 4.2.1.17). Catalysed by 3-hydroxyacyl-CoA dehydrogenase / enoyl-CoA hydratase / 3-hydroxybutyryl-CoA epimerase: WBJ53_02840.
3-Hydroxy-5-methylhex-4-enoyl-CoA <=> 5-Methyl-3-oxo-4-hexenoyl-CoA. 3-Hydroxy-5-methylhex-4-enoyl-CoA + NAD+ <=> 5-Methyl-3-oxo-4-hexenoyl-CoA + NADH + H+ (R08094, EC 1.1.1.35). Catalysed by 3-hydroxyacyl-CoA dehydrogenase / enoyl-CoA hydratase / 3-hydroxybutyryl-CoA epimerase: WBJ53_02840.
O-Phospho-L-serine <=> 3-Phosphonooxypyruvate. O-Phospho-L-serine + 2-Oxoglutarate <=> 3-Phosphonooxypyruvate + L-Glutamate (R04173, EC 2.6.1.52). Catalysed by phosphoserine aminotransferase: WBJ53_22565.
2,3,4,5-Tetrahydrodipicolinate <=> (2S,4S)-4-Hydroxy-2,3,4,5-tetrahydrodipicolinate. 2,3,4,5-Tetrahydrodipicolinate + NAD+ + H2O <=> (2S,4S)-4-Hydroxy-2,3,4,5-tetrahydrodipicolinate + NADH + H+ (R04198, EC 1.17.1.8). Catalysed by 4-hydroxy-tetrahydrodipicolinate reductase: dapB (WBJ53_07885).
2,3,4,5-Tetrahydrodipicolinate <=> (2S,4S)-4-Hydroxy-2,3,4,5-tetrahydrodipicolinate. 2,3,4,5-Tetrahydrodipicolinate + NADP+ + H2O <=> (2S,4S)-4-Hydroxy-2,3,4,5-tetrahydrodipicolinate + NADPH + H+ (R04199, EC 1.17.1.8). Catalysed by 4-hydroxy-tetrahydrodipicolinate reductase: dapB.

Modules complete in this genome
Formaldehyde assimilation, ribulose monophosphate pathway (M00345)
Pentose phosphate pathway, oxidative phase, glucose-6P => ribulose-5P (M00006)
Pentose phosphate pathway, non-oxidative phase, fructose-6P => ribose-5P (M00007)
